A KEGG organism pathway
Organism: Corynebacterium pseudotuberculosis 3/99-5 (Prokaryotes > Bacteria > Actinomycetota > Corynebacterium) (part 1 of 2)
Genes are placed on KEGG's reference pathway by orthology. The organism may not use every step.

Reaction sequence 1:
1. 5-Phospho-alpha-D-ribose 1-diphosphate <=> 1-(5-Phospho-D-ribosyl)-ATP. 1-(5-Phospho-D-ribosyl)-ATP + Diphosphate <=> ATP + 5-Phospho-alpha-D-ribose 1-diphosphate (R01071, EC 2.4.2.17). Catalysed by ATP phosphoribosyltransferase: hisG (Cp3995_1069).
2. 1-(5-Phospho-D-ribosyl)-ATP <=> Phosphoribosyl-AMP. 1-(5-Phospho-D-ribosyl)-ATP + H2O <=> Phosphoribosyl-AMP + Diphosphate (R04035, EC 3.6.1.31). Catalysed by phosphoribosyl-ATP pyrophosphohydrolase: hisE (Cp3995_1070).
3. Phosphoribosyl-AMP <=> 5-(5-Phospho-D-ribosylaminoformimino)-1-(5-phosphoribosyl)-imidazole-4-carboxamide. Phosphoribosyl-AMP + H2O <=> 5-(5-Phospho-D-ribosylaminoformimino)-1-(5-phosphoribosyl)-imidazole-4-carboxamide (R04037, EC 3.5.4.19). Catalysed by phosphoribosyl-AMP cyclohydrolase: hisI (Cp3995_1389).
4. 5-(5-Phospho-D-ribosylaminoformimino)-1-(5-phosphoribosyl)-imidazole-4-carboxamide <=> N-(5'-Phospho-D-1'-ribulosylformimino)-5-amino-1-(5''-phospho-D-ribosyl)-4-imidazolecarboxamide (R04640, EC 5.3.1.16). Catalysed by phosphoribosyl isomerase A: hisA (Cp3995_1392).
5. N-(5'-Phospho-D-1'-ribulosylformimino)-5-amino-1-(5''-phospho-D-ribosyl)-4-imidazolecarboxamide <=> D-erythro-1-(Imidazol-4-yl)glycerol 3-phosphate. N-(5'-Phospho-D-1'-ribulosylformimino)-5-amino-1-(5''-phospho-D-ribosyl)-4-imidazolecarboxamide + L-Glutamine <=> D-erythro-1-(Imidazol-4-yl)glycerol 3-phosphate + 1-(5'-Phosphoribosyl)-5-amino-4-imidazolecarboxamide + L-Glutamate (R04558, EC 4.3.2.10). Catalysed by imidazole glycerol-phosphate synthase subunit HisF: hisF (Cp3995_1390); imidazole glycerol-phosphate synthase subunit HisH: hisH (Cp3995_1393).
6. D-erythro-1-(Imidazol-4-yl)glycerol 3-phosphate <=> 3-(Imidazol-4-yl)-2-oxopropyl phosphate. D-erythro-1-(Imidazol-4-yl)glycerol 3-phosphate <=> 3-(Imidazol-4-yl)-2-oxopropyl phosphate + H2O (R03457, EC 4.2.1.19). Catalysed by imidazoleglycerol-phosphate dehydratase: hisB (Cp3995_1396).
7. 3-(Imidazol-4-yl)-2-oxopropyl phosphate <=> L-Histidinol phosphate. L-Histidinol phosphate + 2-Oxoglutarate <=> 3-(Imidazol-4-yl)-2-oxopropyl phosphate + L-Glutamate (R03243, EC 2.6.1.9). Catalysed by histidinol-phosphate aminotransferase: pat (Cp3995_0123), hisC (Cp3995_1397), cobC (Cp3995_1533).
8. L-Histidinol phosphate <=> L-Histidinol. L-Histidinol phosphate + H2O <=> L-Histidinol + Orthophosphate (R03013, EC 3.1.3.15). Catalysed by histidinol-phosphatase: hisN (Cp3995_0582).
9. L-Histidinol <=> L-Histidinal. L-Histidinol + NAD+ <=> L-Histidinal + NADH + H+ (R03012, EC 1.1.1.23). Catalysed by histidinol dehydrogenase: hisD (Cp3995_1398).
10. L-Histidinal <=> L-Histidine. L-Histidinal + H2O + NAD+ <=> L-Histidine + NADH + H+ (R01163, EC 1.1.1.23). Catalysed by histidinol dehydrogenase: hisD.

Reaction sequence 2:
1. D-Glyceraldehyde 3-phosphate + Pyruvate <=> 1-Deoxy-D-xylulose 5-phosphate. Pyruvate + D-Glyceraldehyde 3-phosphate <=> 1-Deoxy-D-xylulose 5-phosphate + CO2 (R05636, EC 2.2.1.7). Catalysed by 1-deoxy-D-xylulose-5-phosphate synthase: dxs (Cp3995_1225).
2. 1-Deoxy-D-xylulose 5-phosphate <=> 2-C-Methyl-D-erythritol 4-phosphate. 2-C-Methyl-D-erythritol 4-phosphate + NADP+ <=> 1-Deoxy-D-xylulose 5-phosphate + NADPH + H+ (R05688, EC 1.1.1.267). Catalysed by 1-deoxy-D-xylulose-5-phosphate reductoisomerase: dxr (Cp3995_1337).
3. 2-C-Methyl-D-erythritol 4-phosphate <=> 4-(Cytidine 5'-diphospho)-2-C-methyl-D-erythritol. 2-C-Methyl-D-erythritol 4-phosphate + CTP <=> 4-(Cytidine 5'-diphospho)-2-C-methyl-D-erythritol + Diphosphate (R05633, EC 2.7.7.60). Catalysed by 2-C-methyl-D-erythritol 4-phosphate cytidylyltransferase: ispD (Cp3995_1808).
4. 4-(Cytidine 5'-diphospho)-2-C-methyl-D-erythritol <=> 2-Phospho-4-(cytidine 5'-diphospho)-2-C-methyl-D-erythritol. 4-(Cytidine 5'-diphospho)-2-C-methyl-D-erythritol + ATP <=> 2-Phospho-4-(cytidine 5'-diphospho)-2-C-methyl-D-erythritol + ADP (R05634, EC 2.7.1.148). Catalysed by 4-diphosphocytidyl-2-C-methyl-D-erythritol kinase: ispE (Cp3995_0694).
5. 2-Phospho-4-(cytidine 5'-diphospho)-2-C-methyl-D-erythritol <=> 2-C-Methyl-D-erythritol 2,4-cyclodiphosphate. 2-Phospho-4-(cytidine 5'-diphospho)-2-C-methyl-D-erythritol <=> 2-C-Methyl-D-erythritol 2,4-cyclodiphosphate + CMP (R05637, EC 4.6.1.12). Catalysed by 2-C-methyl-D-erythritol 2,4-cyclodiphosphate synthase: ispF (Cp3995_1807).
6. 2-C-Methyl-D-erythritol 2,4-cyclodiphosphate <=> 1-Hydroxy-2-methyl-2-butenyl 4-diphosphate. 2-C-Methyl-D-erythritol 2,4-cyclodiphosphate + 2 Reduced ferredoxin <=> 1-Hydroxy-2-methyl-2-butenyl 4-diphosphate + H2O + 2 Oxidized ferredoxin (R08689, EC 1.17.7.1). Catalysed by (E)-4-hydroxy-3-methylbut-2-enyl-diphosphate synthase: ispG (Cp3995_1335). Alternatively: 1-Hydroxy-2-methyl-2-butenyl 4-diphosphate + H2O + Oxidized flavodoxin <=> 2-C-Methyl-D-erythritol 2,4-cyclodiphosphate + Reduced flavodoxin (R10859, EC 1.17.7.3). Catalysed by (E)-4-hydroxy-3-methylbut-2-enyl-diphosphate synthase: ispG.
7. 1-Hydroxy-2-methyl-2-butenyl 4-diphosphate <=> Isopentenyl diphosphate. 1-Hydroxy-2-methyl-2-butenyl 4-diphosphate + 2 Reduced ferredoxin + 2 H+ <=> Isopentenyl diphosphate + 2 Oxidized ferredoxin + H2O (R05884, EC 1.17.7.4). Catalysed by 4-hydroxy-3-methylbut-2-en-1-yl diphosphate reductase: ispH (Cp3995_0754).
8. Isopentenyl diphosphate <=> Dimethylallyl diphosphate (R01123, EC 5.3.3.2). Catalysed by isopentenyl-diphosphate Delta-isomerase: idi (Cp3995_1581).

Reaction sequence 3:
1. Phosphoenolpyruvate + D-Erythrose 4-phosphate <=> 2-Dehydro-3-deoxy-D-arabino-heptonate 7-phosphate. Phosphoenolpyruvate + D-Erythrose 4-phosphate + H2O <=> 2-Dehydro-3-deoxy-D-arabino-heptonate 7-phosphate + Orthophosphate (R01826, EC 2.5.1.54). Catalysed by 3-deoxy-7-phosphoheptulonate synthase: aroG (Cp3995_1451).
2. 2-Dehydro-3-deoxy-D-arabino-heptonate 7-phosphate <=> 3-Dehydroquinate. 2-Dehydro-3-deoxy-D-arabino-heptonate 7-phosphate <=> 3-Dehydroquinate + Orthophosphate (R03083, EC 4.2.3.4). Catalysed by 3-dehydroquinate synthase: aroB (Cp3995_1165).
3. 3-Dehydroquinate <=> 3-Dehydroshikimate. 3-Dehydroquinate <=> 3-Dehydroshikimate + H2O (R03084, EC 4.2.1.10). Catalysed by 3-dehydroquinate dehydratase II: aroQ (Cp3995_1164).
4. 3-Dehydroshikimate <=> Shikimate. Shikimate + NADP+ <=> 3-Dehydroshikimate + NADPH + H+ (R02413, EC 1.1.1.25). Catalysed by shikimate dehydrogenase: aroE (Cp3995_0813).
5. Shikimate <=> Shikimate 3-phosphate. ATP + Shikimate <=> ADP + Shikimate 3-phosphate (R02412, EC 2.7.1.71). Catalysed by shikimate kinase: aroK (Cp3995_1166).
6. Shikimate 3-phosphate <=> 5-O-(1-Carboxyvinyl)-3-phosphoshikimate. Phosphoenolpyruvate + Shikimate 3-phosphate <=> Orthophosphate + 5-O-(1-Carboxyvinyl)-3-phosphoshikimate (R03460, EC 2.5.1.19). Catalysed by 3-phosphoshikimate 1-carboxyvinyltransferase: aroA (Cp3995_0535).
7. 5-O-(1-Carboxyvinyl)-3-phosphoshikimate <=> Chorismate. 5-O-(1-Carboxyvinyl)-3-phosphoshikimate <=> Chorismate + Orthophosphate (R01714, EC 4.2.3.5). Catalysed by chorismate synthase: aroC (Cp3995_1167).

Reaction sequence 4:
1. Chorismate <=> Anthranilate. Chorismate + Ammonia <=> Anthranilate + Pyruvate + H2O (R00985, EC 4.1.3.27). Catalysed by anthranilate synthase component I: trpE (Cp3995_2148); anthranilate synthase component II: trpG (Cp3995_2149). Alternatively: Chorismate + L-Glutamine <=> Anthranilate + Pyruvate + L-Glutamate (R00986, EC 4.1.3.27). Catalysed by anthranilate synthase component I: trpE; anthranilate synthase component II: trpG.
2. Anthranilate <=> N-(5-Phospho-D-ribosyl)anthranilate. N-(5-Phospho-D-ribosyl)anthranilate + Diphosphate <=> Anthranilate + 5-Phospho-alpha-D-ribose 1-diphosphate (R01073, EC 2.4.2.18). Catalysed by anthranilate phosphoribosyltransferase: trpD (Cp3995_2150).
3. N-(5-Phospho-D-ribosyl)anthranilate <=> 1-(2-Carboxyphenylamino)-1-deoxy-D-ribulose 5-phosphate (R03509, EC 5.3.1.24). Catalysed by indole-3-glycerol phosphate synthase / phosphoribosylanthranilate isomerase: trpC (Cp3995_2151); phosphoribosyl isomerase A: hisA.
4. 1-(2-Carboxyphenylamino)-1-deoxy-D-ribulose 5-phosphate <=> Indoleglycerol phosphate. 1-(2-Carboxyphenylamino)-1-deoxy-D-ribulose 5-phosphate <=> Indoleglycerol phosphate + CO2 + H2O (R03508, EC 4.1.1.48). Catalysed by indole-3-glycerol phosphate synthase: trpC2 (Cp3995_1387); indole-3-glycerol phosphate synthase / phosphoribosylanthranilate isomerase: trpC.
5. Indoleglycerol phosphate <=> L-Tryptophan. L-Serine + Indoleglycerol phosphate <=> L-Tryptophan + D-Glyceraldehyde 3-phosphate + H2O (R02722, EC 4.2.1.20). Catalysed by tryptophan synthase alpha chain: trpA (Cp3995_2154); tryptophan synthase beta chain: trpB (Cp3995_2153).

Reaction sequence 5:
1. L-Aspartate <=> 4-Phospho-L-aspartate. ATP + L-Aspartate <=> ADP + 4-Phospho-L-aspartate (R00480, EC 2.7.2.4). Catalysed by aspartate kinase: lysC (Cp3995_0172).
2. 4-Phospho-L-aspartate <=> L-Aspartate 4-semialdehyde. L-Aspartate 4-semialdehyde + Orthophosphate + NADP+ <=> 4-Phospho-L-aspartate + NADPH + H+ (R02291, EC 1.2.1.11). Catalysed by aspartate-semialdehyde dehydrogenase: asd (Cp3995_0175).
3. L-Aspartate 4-semialdehyde <=> L-Homoserine. L-Homoserine + NAD+ <=> L-Aspartate 4-semialdehyde + NADH + H+ (R01773, EC 1.1.1.3). Catalysed by homoserine dehydrogenase: thrA (Cp3995_0846). Alternatively: L-Homoserine + NADP+ <=> L-Aspartate 4-semialdehyde + NADPH + H+ (R01775, EC 1.1.1.3). Catalysed by homoserine dehydrogenase: thrA.
4. L-Homoserine <=> O-Phospho-L-homoserine. ATP + L-Homoserine <=> ADP + O-Phospho-L-homoserine (R01771, EC 2.7.1.39). Catalysed by homoserine kinase: thrB (Cp3995_0847).
5. O-Phospho-L-homoserine <=> L-Threonine. O-Phospho-L-homoserine + H2O <=> L-Threonine + Orthophosphate (R01466, EC 4.2.3.1). Catalysed by threonine synthase: thrC (Cp3995_1519).

Reaction sequence 6:
1. 3-Methyl-2-oxobutanoic acid + Acetyl-CoA <=> alpha-Isopropylmalate. alpha-Isopropylmalate + CoA <=> Acetyl-CoA + 3-Methyl-2-oxobutanoic acid + H2O (R01213, EC 2.3.3.13). Catalysed by 2-isopropylmalate synthase: leuA (Cp3995_0160).
2. alpha-Isopropylmalate <=> (2R,3S)-3-Isopropylmalate. alpha-Isopropylmalate <=> 2-Isopropylmaleate + H2O (R03968, EC 4.2.1.33). Catalysed by 3-isopropylmalate/(R)-2-methylmalate dehydratase large subunit: leuC (Cp3995_0925); 3-isopropylmalate/(R)-2-methylmalate dehydratase small subunit: leuD (Cp3995_0926). Then: (2R,3S)-3-Isopropylmalate <=> 2-Isopropylmaleate + H2O (R04001, EC 4.2.1.33). Catalysed by 3-isopropylmalate/(R)-2-methylmalate dehydratase large subunit: leuC; 3-isopropylmalate/(R)-2-methylmalate dehydratase small subunit: leuD.
3. (2R,3S)-3-Isopropylmalate => 4-Methyl-2-oxopentanoate. (2R,3S)-3-Isopropylmalate + NAD+ <=> (2S)-2-Isopropyl-3-oxosuccinate + NADH + H+ (R04426, EC 1.1.1.85). Catalysed by 3-isopropylmalate dehydrogenase: leuB (Cp3995_0911). Then: 4-Methyl-2-oxopentanoate + CO2 <=> (2S)-2-Isopropyl-3-oxosuccinate (R01652). Non-enzymatic.

Reaction sequence 7:
1. D-Glucose 1-phosphate <=> dTDP-glucose. dTTP + D-Glucose 1-phosphate <=> Diphosphate + dTDP-glucose (R02328, EC 2.7.7.24). Catalysed by glucose-1-phosphate thymidylyltransferase: rfbA (Cp3995_0235).
2. dTDP-glucose <=> dTDP-4-oxo-6-deoxy-D-glucose. dTDP-glucose <=> dTDP-4-oxo-6-deoxy-D-glucose + H2O (R06513, EC 4.2.1.46). Catalysed by dTDP-glucose 4,6-dehydratase: rmlB (Cp3995_0237).
3. dTDP-4-oxo-6-deoxy-D-glucose <=> dTDP-4-dehydro-beta-L-rhamnose (R06514, EC 5.1.3.13). Catalysed by dTDP-4-dehydrorhamnose 3,5-epimerase/reductase: rmlD (Cp3995_0236).
4. dTDP-4-dehydro-beta-L-rhamnose <=> dTDP-L-rhamnose. dTDP-L-rhamnose + NADP+ <=> dTDP-4-dehydro-beta-L-rhamnose + NADPH + H+ (R02777, EC 1.1.1.133). Catalysed by dTDP-4-dehydrorhamnose 3,5-epimerase/reductase: rmlD.

Reaction sequence 8:
1. Dimethylallyl diphosphate + Isopentenyl diphosphate <=> Geranyl diphosphate. Dimethylallyl diphosphate + Isopentenyl diphosphate <=> Diphosphate + Geranyl diphosphate (R01658, EC 2.5.1.1). Catalysed by geranylgeranyl diphosphate synthase, type I: idsA (Cp3995_1447).
2. Geranyl diphosphate + Isopentenyl diphosphate <=> trans,trans-Farnesyl diphosphate. Geranyl diphosphate + Isopentenyl diphosphate <=> Diphosphate + trans,trans-Farnesyl diphosphate (R02003, EC 2.5.1.10). Catalysed by geranylgeranyl diphosphate synthase, type I: idsA.
3. trans,trans-Farnesyl diphosphate + Isopentenyl diphosphate <=> Geranylgeranyl diphosphate. trans,trans-Farnesyl diphosphate + Isopentenyl diphosphate <=> Diphosphate + Geranylgeranyl diphosphate (R02061, EC 2.5.1.29). Catalysed by geranylgeranyl diphosphate synthase, type I: idsA.

Reaction sequence 9:
1. L-Serine <=> O-Acetyl-L-serine. L-Serine + Acetyl-CoA <=> O-Acetyl-L-serine + CoA (R00586, EC 2.3.1.30). Catalysed by serine O-acetyltransferase: cysE (Cp3995_1748).
2. O-Acetyl-L-serine + Hydrogen sulfide <=> L-Cysteine. O-Acetyl-L-serine + Hydrogen sulfide <=> L-Cysteine + Acetate (R00897, EC 2.5.1.47). Catalysed by cysteine synthase: cysK (Cp3995_1747).

Reaction sequence 10:
1. Pyruvate <=> (S)-2-Acetolactate. (S)-2-Acetolactate + CO2 <=> 2 Pyruvate (R00226, EC 2.2.1.6). Catalysed by acetolactate synthase I/III small subunit: ilvH (Cp3995_0905).
2. (S)-2-Acetolactate <=> 3-Hydroxy-3-methyl-2-oxobutanoic acid (R05071, EC 1.1.1.86). Catalysed by ketol-acid reductoisomerase: ilvC (Cp3995_0906).
3. 3-Hydroxy-3-methyl-2-oxobutanoic acid <=> (R)-2,3-Dihydroxy-3-methylbutanoate. (R)-2,3-Dihydroxy-3-methylbutanoate + NADP+ <=> 3-Hydroxy-3-methyl-2-oxobutanoic acid + NADPH + H+ (R04440, EC 1.1.1.86). Catalysed by ketol-acid reductoisomerase: ilvC.
  Alternative to steps 2-3: (S)-2-Acetolactate => (R)-2,3-Dihydroxy-3-methylbutanoate. (R)-2,3-Dihydroxy-3-methylbutanoate + NADP+ <=> (S)-2-Acetolactate + NADPH + H+ (R04439, EC 1.1.1.86). Catalysed by ketol-acid reductoisomerase: ilvC.
4. (R)-2,3-Dihydroxy-3-methylbutanoate <=> 3-Methyl-2-oxobutanoic acid. (R)-2,3-Dihydroxy-3-methylbutanoate <=> 3-Methyl-2-oxobutanoic acid + H2O (R04441, EC 4.2.1.9). Catalysed by dihydroxy-acid dehydratase: ilvD (Cp3995_0901).
5. 3-Methyl-2-oxobutanoic acid <=> L-Valine. L-Valine + 2-Oxoglutarate <=> 3-Methyl-2-oxobutanoic acid + L-Glutamate (R01214, EC 2.6.1.42). Catalysed by branched-chain amino acid aminotransferase: ilvE (Cp3995_1472).
6. New starting compound: 2-Oxobutanoate <=> (S)-2-Aceto-2-hydroxybutanoate. Pyruvate + 2-Oxobutanoate <=> (S)-2-Aceto-2-hydroxybutanoate + CO2 (R08648, EC 2.2.1.6). Catalysed by acetolactate synthase I/III small subunit: ilvH.
7. (S)-2-Aceto-2-hydroxybutanoate <=> (R)-3-Hydroxy-3-methyl-2-oxopentanoate (R05069, EC 1.1.1.86). Catalysed by ketol-acid reductoisomerase: ilvC.
8. (R)-3-Hydroxy-3-methyl-2-oxopentanoate <=> (R)-2,3-Dihydroxy-3-methylpentanoate. (R)-2,3-Dihydroxy-3-methylpentanoate + NADP+ <=> (R)-3-Hydroxy-3-methyl-2-oxopentanoate + NADPH + H+ (R05068, EC 1.1.1.86). Catalysed by ketol-acid reductoisomerase: ilvC.
9. (R)-2,3-Dihydroxy-3-methylpentanoate <=> (S)-3-Methyl-2-oxopentanoic acid. (R)-2,3-Dihydroxy-3-methylpentanoate <=> (S)-3-Methyl-2-oxopentanoic acid + H2O (R05070, EC 4.2.1.9). Catalysed by dihydroxy-acid dehydratase: ilvD.
10. (S)-3-Methyl-2-oxopentanoic acid <=> L-Isoleucine. L-Isoleucine + 2-Oxoglutarate <=> (S)-3-Methyl-2-oxopentanoic acid + L-Glutamate (R02199, EC 2.6.1.42). Catalysed by branched-chain amino acid aminotransferase: ilvE.

Reaction sequence 11 (genes listed for only part of it):
1. L-Glutamate <=> L-Glutamyl-tRNA(Glu). tRNA(Glu) + L-Glutamate + ATP <=> L-Glutamyl-tRNA(Glu) + Diphosphate + AMP (R05578, EC 6.1.1.17). Catalysed by glutamyl-tRNA synthetase: gltX (Cp3995_0138), gltX1 (Cp3995_0917).
2. L-Glutamyl-tRNA(Glu) <=> (S)-4-Amino-5-oxopentanoate. L-Glutamyl-tRNA(Glu) + NADPH + H+ <=> (S)-4-Amino-5-oxopentanoate + tRNA(Glu) + NADP+ (R04109, EC 1.2.1.70). Catalysed by glutamyl-tRNA reductase: hemA (Cp3995_0274).
3. (S)-4-Amino-5-oxopentanoate <=> 5-Aminolevulinate. 5-Aminolevulinate <=> (S)-4-Amino-5-oxopentanoate (R02272, EC 5.4.3.8). Catalysed by glutamate-1-semialdehyde 2,1-aminomutase: hemL (Cp3995_0283).
4. 5-Aminolevulinate <=> Porphobilinogen. 2 5-Aminolevulinate <=> Porphobilinogen + 2 H2O (R00036, EC 4.2.1.24). Catalysed by porphobilinogen synthase: hemB (Cp3995_0277).
5. Porphobilinogen <=> Hydroxymethylbilane. 4 Porphobilinogen + H2O <=> Hydroxymethylbilane + 4 Ammonia (R00084, EC 2.5.1.61). Catalysed by hydroxymethylbilane synthase: hemC (Cp3995_0275).
6. Hydroxymethylbilane <=> Uroporphyrinogen III. Hydroxymethylbilane <=> Uroporphyrinogen III + H2O (R03165, EC 4.2.1.75). Catalysed by uroporphyrinogen III methyltransferase / synthase: hemD (Cp3995_0276).
7. Uroporphyrinogen III <=> Coproporphyrinogen III. Uroporphyrinogen III <=> Coproporphyrinogen III + 4 CO2 (R03197, EC 4.1.1.37). Catalysed by uroporphyrinogen decarboxylase: hemE (Cp3995_0280).
8. Coproporphyrinogen III <=> Protoporphyrinogen IX. Reaction R03220 or R06895. No gene is listed for this step.
9. Protoporphyrinogen IX <=> Protoporphyrin. Protoporphyrinogen IX + 3 Oxygen <=> Protoporphyrin + 3 Hydrogen peroxide (R03222, EC 1.3.3.4). Catalysed by protoporphyrinogen/coproporphyrinogen III oxidase: hemY (Cp3995_0281).
10. Protoporphyrin <=> Heme. Protoporphyrin + Fe2+ <=> Heme + 2 H+ (R00310, EC 4.98.1.1). Catalysed by protoporphyrin/coproporphyrin ferrochelatase: hemH (Cp3995_1098).

Reaction sequence 12 (genes listed for only part of it):
1. GTP <=> 2,5-Diamino-6-(5-phospho-D-ribosylamino)pyrimidin-4(3H)-one. GTP + 4 H2O <=> Formate + 2,5-Diamino-6-(5-phospho-D-ribosylamino)pyrimidin-4(3H)-one + 2 Orthophosphate (R00425, EC 3.5.4.25). Catalysed by 3,4-dihydroxy 2-butanone 4-phosphate synthase / GTP cyclohydrolase II: ribA (Cp3995_1138).
2. 2,5-Diamino-6-(5-phospho-D-ribosylamino)pyrimidin-4(3H)-one <=> 5-Amino-6-(5'-phosphoribosylamino)uracil. 2,5-Diamino-6-(5-phospho-D-ribosylamino)pyrimidin-4(3H)-one + H2O <=> 5-Amino-6-(5'-phosphoribosylamino)uracil + Ammonia (R03459, EC 3.5.4.26). Catalysed by diaminohydroxyphosphoribosylaminopyrimidine deaminase / 5-amino-6-(5-phosphoribosylamino)uracil reductase: ribD (Cp3995_1140).
3. 5-Amino-6-(5'-phosphoribosylamino)uracil <=> 5-Amino-6-(5'-phospho-D-ribitylamino)uracil. 5-Amino-6-(5'-phospho-D-ribitylamino)uracil + NADP+ <=> 5-Amino-6-(5'-phosphoribosylamino)uracil + NADPH + H+ (R03458, EC 1.1.1.193). Catalysed by diaminohydroxyphosphoribosylaminopyrimidine deaminase / 5-amino-6-(5-phosphoribosylamino)uracil reductase: ribD.
4. 5-Amino-6-(5'-phospho-D-ribitylamino)uracil <=> 5-Amino-6-(1-D-ribitylamino)uracil. Reaction R07280. No gene is listed for this step.
5. New starting compound: D-Ribulose 5-phosphate <=> L-3,4-Dihydroxybutan-2-one 4-phosphate. D-Ribulose 5-phosphate <=> L-3,4-Dihydroxybutan-2-one 4-phosphate + Formate (R07281, EC 4.1.99.12). Catalysed by 3,4-dihydroxy 2-butanone 4-phosphate synthase / GTP cyclohydrolase II: ribA.
6. 5-Amino-6-(1-D-ribitylamino)uracil + L-3,4-Dihydroxybutan-2-one 4-phosphate <=> 6,7-Dimethyl-8-(D-ribityl)lumazine. 5-Amino-6-(1-D-ribitylamino)uracil + L-3,4-Dihydroxybutan-2-one 4-phosphate <=> 6,7-Dimethyl-8-(D-ribityl)lumazine + 2 H2O + Orthophosphate (R04457, EC 2.5.1.78). Catalysed by 6,7-dimethyl-8-ribityllumazine synthase: ribH (Cp3995_1137).
7. 6,7-Dimethyl-8-(D-ribityl)lumazine <=> Riboflavin. 2 6,7-Dimethyl-8-(D-ribityl)lumazine <=> Riboflavin + 5-Amino-6-(1-D-ribitylamino)uracil (R00066, EC 2.5.1.9). Catalysed by riboflavin synthase: ribE (Cp3995_1139).
8. Riboflavin <=> FMN. ATP + Riboflavin <=> ADP + FMN (R00549, EC 2.7.1.26). Catalysed by riboflavin kinase / FMN adenylyltransferase: ribF (Cp3995_1305).
9. FMN <=> FAD. ATP + FMN <=> Diphosphate + FAD (R00161, EC 2.7.7.2). Catalysed by riboflavin kinase / FMN adenylyltransferase: ribF.

Reaction sequence 13 (genes listed for only part of it):
1. L-Aspartate <=> 4-Phospho-L-aspartate. Reaction R00480 (lysC), as in step 1 of reaction sequence 5.
2. 4-Phospho-L-aspartate <=> L-Aspartate 4-semialdehyde. Reaction R02291 (asd), as in step 2 of reaction sequence 5.
3. L-Aspartate 4-semialdehyde <=> (2S,4S)-4-Hydroxy-2,3,4,5-tetrahydrodipicolinate. L-Aspartate 4-semialdehyde + Pyruvate <=> (2S,4S)-4-Hydroxy-2,3,4,5-tetrahydrodipicolinate + H2O (R10147, EC 4.3.3.7). Catalysed by 4-hydroxy-tetrahydrodipicolinate synthase: dapA (Cp3995_1297), dapA1 (Cp3995_1678), nanL (Cp3995_2134).
4. (2S,4S)-4-Hydroxy-2,3,4,5-tetrahydrodipicolinate <=> 2,3,4,5-Tetrahydrodipicolinate. 2,3,4,5-Tetrahydrodipicolinate + NAD+ + H2O <=> (2S,4S)-4-Hydroxy-2,3,4,5-tetrahydrodipicolinate + NADH + H+ (R04198, EC 1.17.1.8). Catalysed by 4-hydroxy-tetrahydrodipicolinate reductase: dapB (Cp3995_1300). Alternatively: 2,3,4,5-Tetrahydrodipicolinate + NADP+ + H2O <=> (2S,4S)-4-Hydroxy-2,3,4,5-tetrahydrodipicolinate + NADPH + H+ (R04199, EC 1.17.1.8). Catalysed by 4-hydroxy-tetrahydrodipicolinate reductase: dapB.
5. 2,3,4,5-Tetrahydrodipicolinate <=> LL-2,6-Diaminoheptanedioate. Reaction R07613. No gene is listed for this step.
6. LL-2,6-Diaminoheptanedioate <=> meso-2,6-Diaminoheptanedioate (R02735, EC 5.1.1.7). Catalysed by diaminopimelate epimerase: dapF (Cp3995_1273).
7. meso-2,6-Diaminoheptanedioate <=> L-Lysine. meso-2,6-Diaminoheptanedioate <=> L-Lysine + CO2 (R00451, EC 4.1.1.20). Catalysed by diaminopimelate decarboxylase: lysA (Cp3995_0631), lysA (Cp3995_0845).

Reaction sequence 14 (genes listed for only part of it):
1. Chorismate <=> Isochorismate (R01717, EC 5.4.4.2). Catalysed by isochorismate synthase: menF (Cp3995_0916).
2. Isochorismate <=> 2-Succinyl-5-enolpyruvyl-6-hydroxy-3-cyclohexene-1-carboxylate. Isochorismate + 2-Oxoglutarate <=> 2-Succinyl-5-enolpyruvyl-6-hydroxy-3-cyclohexene-1-carboxylate + CO2 (R08165, EC 2.2.1.9). Catalysed by 2-succinyl-5-enolpyruvyl-6-hydroxy-3-cyclohexene-1-carboxylate synthase: menD (Cp3995_0300).
3. 2-Succinyl-5-enolpyruvyl-6-hydroxy-3-cyclohexene-1-carboxylate <=> (1R,6R)-6-Hydroxy-2-succinylcyclohexa-2,4-diene-1-carboxylate. Reaction R08166. No gene is listed for this step.
4. (1R,6R)-6-Hydroxy-2-succinylcyclohexa-2,4-diene-1-carboxylate <=> 2-Succinylbenzoate. 2-Succinylbenzoate + H2O <=> (1R,6R)-6-Hydroxy-2-succinylcyclohexa-2,4-diene-1-carboxylate (R04031, EC 4.2.1.113). Catalysed by o-succinylbenzoate synthase: menC (Cp3995_0299).
5. 2-Succinylbenzoate <=> 2-Succinylbenzoyl-CoA. ATP + 2-Succinylbenzoate + CoA <=> AMP + Diphosphate + 2-Succinylbenzoyl-CoA (R04030, EC 6.2.1.26). Catalysed by o-succinylbenzoate---CoA ligase: menE (Cp3995_0296).
6. 2-Succinylbenzoyl-CoA <=> 1,4-Dihydroxy-2-naphthoyl-CoA. 2-Succinylbenzoyl-CoA <=> 1,4-Dihydroxy-2-naphthoyl-CoA + H2O (R07263, EC 4.1.3.36). Catalysed by naphthoate synthase: menB (Cp3995_0297).
7. 1,4-Dihydroxy-2-naphthoyl-CoA <=> 1,4-Dihydroxy-2-naphthoate. Reaction R07262. No gene is listed for this step.
8. 1,4-Dihydroxy-2-naphthoate + all-trans-Polyprenyl diphosphate <=> Demethylmenaquinol. all-trans-Polyprenyl diphosphate + 1,4-Dihydroxy-2-naphthoate <=> Demethylmenaquinol + Diphosphate + CO2 (R10757, EC 2.5.1.74). Catalysed by 1,4-dihydroxy-2-naphthoate polyprenyltransferase: menA (Cp3995_0295).
9. Demethylmenaquinol <=> Menaquinol. Demethylmenaquinol + S-Adenosyl-L-methionine <=> Menaquinol + S-Adenosyl-L-homocysteine (R09736, EC 2.1.1.163). Catalysed by demethylmenaquinone methyltransferase / 2-methoxy-6-polyprenyl-1,4-benzoquinol methylase: ubiE (Cp3995_0303).

Reaction sequence 15 (genes listed for only part of it):
1. Ammonia <=> L-Glutamine. ATP + L-Glutamate + Ammonia <=> ADP + Orthophosphate + L-Glutamine (R00253, EC 6.3.1.2). Catalysed by glutamine synthetase: glnA (Cp3995_1484), glnA2 (Cp3995_1524).
2. L-Glutamine <=> Carbamoyl phosphate. 2 ATP + L-Glutamine + HCO3- + H2O <=> 2 ADP + Orthophosphate + L-Glutamate + Carbamoyl phosphate (R00575, EC 6.3.5.5). Catalysed by carbamoyl-phosphate synthase large subunit: carB (Cp3995_1153); carbamoyl-phosphate synthase small subunit: carA (Cp3995_1154).
3. Carbamoyl phosphate <=> L-Citrulline. Carbamoyl phosphate + L-Ornithine <=> Orthophosphate + L-Citrulline (R01398, EC 2.1.3.3). Catalysed by ornithine carbamoyltransferase: argF (Cp3995_0970).
4. L-Citrulline <=> N-(L-Arginino)succinate. ATP + L-Citrulline + L-Aspartate <=> AMP + Diphosphate + N-(L-Arginino)succinate (R01954, EC 6.3.4.5). Catalysed by argininosuccinate synthase: argG (Cp3995_0972).
5. N-(L-Arginino)succinate <=> L-Arginine. N-(L-Arginino)succinate <=> Fumarate + L-Arginine (R01086, EC 4.3.2.1). Catalysed by argininosuccinate lyase: argH (Cp3995_0973).
6. L-Arginine <=> CO2 + Ammonia. Reaction R13308. No gene is listed for this step.

Reaction sequence 16 (genes listed for only part of it):
1. Acetyl-CoA + Oxaloacetate <=> Citrate. Citrate + CoA <=> Acetyl-CoA + H2O + Oxaloacetate (R00351, EC 2.3.3.1). Catalysed by citrate synthase: gltA (Cp3995_0614).
2. Citrate <=> cis-Aconitate. Citrate <=> cis-Aconitate + H2O (R01325, EC 4.2.1.3). Catalysed by aconitate hydratase A / 2-methylisocitrate dehydratase: acnA (Cp3995_1101).
3. cis-Aconitate <=> Isocitrate. Isocitrate <=> cis-Aconitate + H2O (R01900, EC 4.2.1.3). Catalysed by aconitate hydratase A / 2-methylisocitrate dehydratase: acnA.
4. Isocitrate <=> Glyoxylate. Reaction R00479. No gene is listed for this step.
5. Acetyl-CoA + Glyoxylate => (S)-Malate. Reaction R00472 or R00473 then R10612. No gene is listed for this step.
6. (S)-Malate <=> Oxaloacetate. (S)-Malate + NAD+ <=> Oxaloacetate + NADH + H+ (R00342, EC 1.1.1.37). Catalysed by malate dehydrogenase: mdh (Cp3995_1635).

Reaction sequence 17:
1. Chorismate <=> Prephenate (R01715, EC 5.4.99.5). Catalysed by chorismate mutase: csm (Cp3995_0651).
2. Prephenate <=> Phenylpyruvate. Prephenate <=> Phenylpyruvate + H2O + CO2 (R01373, EC 4.2.1.51). Catalysed by prephenate dehydratase: pheA (Cp3995_2037).
3. Phenylpyruvate <=> L-Phenylalanine. L-Phenylalanine + 2-Oxoglutarate <=> Phenylpyruvate + L-Glutamate (R00694, EC 2.6.1.9). Catalysed by histidinol-phosphate aminotransferase: pat, hisC, cobC.

Reaction sequence 18 (genes listed for only part of it):
1. L-Valine <=> 3-Methyl-2-oxobutanoic acid. Reaction R01214 (ilvE), as in step 5 of reaction sequence 10.
2. 3-Methyl-2-oxobutanoic acid <=> 2-Dehydropantoate. Reaction R01226. No gene is listed for this step.
3. 2-Dehydropantoate <=> (R)-Pantoate. (R)-Pantoate + NADP+ <=> 2-Dehydropantoate + NADPH + H+ (R02472, EC 1.1.1.169). Catalysed by 2-dehydropantoate 2-reductase: panE (Cp3995_0765).
4. New starting compound: L-Aspartate <=> beta-Alanine. Reaction R00489. No gene is listed for this step.
5. (R)-Pantoate + beta-Alanine <=> Pantothenate. ATP + (R)-Pantoate + beta-Alanine <=> AMP + Diphosphate + Pantothenate (R02473, EC 6.3.2.1). Catalysed by pantoate--beta-alanine ligase: panC (Cp3995_1833).

Reaction sequence 19 (genes listed for only part of it):
1. D-Glucose 1-phosphate <=> ADP-glucose. ATP + D-Glucose 1-phosphate <=> Diphosphate + ADP-glucose (R00948, EC 2.7.7.27). Catalysed by glucose-1-phosphate adenylyltransferase: glgC (Cp3995_0801).
2. ADP-glucose <=> Amylose. Reaction R02421. No gene is listed for this step.
3. Amylose <=> Starch (R02110, EC 2.4.1.18). Catalysed by 1,4-alpha-glucan branching enzyme: glgB (Cp3995_0870).
4. Starch <=> Maltodextrin. Starch + n H2O <=> (n+1) Maltodextrin (R11261, EC 3.2.1.68). Catalysed by isoamylase: glgX (Cp3995_1403).
5. Maltodextrin <=> 1-alpha-D-[(1->4)-alpha-D-Glucosyl](n-1)-alpha-D-glucopyranoside. Reaction R01824. No gene is listed for this step.
6. 1-alpha-D-[(1->4)-alpha-D-Glucosyl](n-1)-alpha-D-glucopyranoside <=> alpha,alpha-Trehalose. Reaction R11256. No gene is listed for this step.

Further reactions:
  Geranylgeranyl diphosphate <=> Prephytoene diphosphate. 2 Geranylgeranyl diphosphate <=> Diphosphate + Prephytoene diphosphate (R02065, EC 2.5.1.32). Catalysed by 15-cis-phytoene synthase: crtB (Cp3995_2145).
  Prephytoene diphosphate <=> 15-cis-Phytoene. Prephytoene diphosphate <=> Diphosphate + 15-cis-Phytoene (R04218, EC 2.5.1.32). Catalysed by 15-cis-phytoene synthase: crtB.
  2-Phosphoglycolate <=> Glycolate. 2-Phosphoglycolate + H2O <=> Glycolate + Orthophosphate (R01334, EC 3.1.3.18). Catalysed by phosphoglycolate phosphatase: pgp (Cp3995_1534).
  Hydrogen peroxide <=> Oxygen. 2 Hydrogen peroxide <=> Oxygen + 2 H2O (R00009, EC 1.11.1.6). Catalysed by catalase: katA (Cp3995_0177).
  Glycine <=> L-Serine. 5,10-Methylenetetrahydrofolate + Glycine + H2O <=> Tetrahydrofolate + L-Serine (R00945, EC 2.1.2.1). Catalysed by glycine hydroxymethyltransferase: glyA (Cp3995_0740).
  Glycine <=> Ammonia. Glycine + Tetrahydrofolate + NAD+ <=> 5,10-Methylenetetrahydrofolate + Ammonia + CO2 + NADH + H+ (R01221, EC 1.4.1.27). Catalysed by glycine cleavage system P protein (glycine dehydrogenase): gcvP (Cp3995_1476); dihydrolipoyl dehydrogenase: lpd (Cp3995_0242); glycine cleavage system T protein (aminomethyltransferase): gcvT (Cp3995_1477); glycine cleavage system H protein: gcvH (Cp3995_1478).
  2-Methoxy-6-all-trans-polyprenyl-1,4-benzoquinol <=> 5-Methoxy-2-methyl-3-(all-trans-polyprenyl)benzene-1,4-diol. S-Adenosyl-L-methionine + 2-Methoxy-6-all-trans-polyprenyl-1,4-benzoquinol <=> S-Adenosyl-L-homocysteine + 5-Methoxy-2-methyl-3-(all-trans-polyprenyl)benzene-1,4-diol (R09737, EC 2.1.1.201). Catalysed by demethylmenaquinone methyltransferase / 2-methoxy-6-polyprenyl-1,4-benzoquinol methylase: ubiE.
  D-Fructose 6-phosphate <=> D-Mannose 6-phosphate. D-Mannose 6-phosphate <=> D-Fructose 6-phosphate (R00772, EC 5.3.1.8). Catalysed by mannose-6-phosphate isomerase: manA (Cp3995_0517).
  D-Mannose 6-phosphate <=> D-Mannose 1-phosphate (R01818, EC 5.4.2.8). Catalysed by phosphomannomutase: pmmB (Cp3995_0165), manB (Cp3995_0478), manB (Cp3995_0514).
  D-Mannose 1-phosphate <=> GDP-mannose. GTP + D-Mannose 1-phosphate <=> Diphosphate + GDP-mannose (R00885, EC 2.7.7.13). Catalysed by mannose-1-phosphate guanylyltransferase: manC (Cp3995_0510).
  Uroporphyrinogen III <=> Precorrin 2. 2 S-Adenosyl-L-methionine + Uroporphyrinogen III <=> 2 S-Adenosyl-L-homocysteine + Precorrin 2 (R03194, EC 2.1.1.107). Catalysed by uroporphyrin-III C-methyltransferase: cobA (Cp3995_1319); uroporphyrinogen III methyltransferase / synthase: hemD.
  Anthraniloyl-CoA <=> 2-Methylquinolin-4-ol. Anthraniloyl-CoA + 2 Malonyl-CoA <=> 2-Methylquinolin-4-ol + 3 CO2 + 3 CoA (R12049, EC 2.3.1.-). Catalysed by acyl carrier protein: acp (Cp3995_1541).
  Indoleglycerol phosphate <=> Indole. Indoleglycerol phosphate <=> Indole + D-Glyceraldehyde 3-phosphate (R02340, EC 4.2.1.20). Catalysed by tryptophan synthase alpha chain: trpA; tryptophan synthase beta chain: trpB.
  L-Methionine <=> S-Adenosyl-L-methionine. Orthophosphate + Diphosphate + S-Adenosyl-L-methionine <=> ATP + L-Methionine + H2O (R00177, EC 2.5.1.6). Catalysed by S-adenosylmethionine synthetase: metK (Cp3995_1146).
  Fe-coproporphyrin III <=> Heme. Fe-coproporphyrin III + 2 S-Adenosyl-L-methionine <=> Heme + 2 CO2 + 2 5'-Deoxyadenosine + 2 L-Methionine (R12002, EC 1.3.98.6). Catalysed by AdoMet-dependent heme synthase: pqqE (Cp3995_0950).
  Fe-coproporphyrin III <=> Heme. Fe-coproporphyrin III + 2 Hydrogen peroxide <=> Heme + 2 CO2 + 4 H2O (R11522, EC 1.3.98.5). Catalysed by hydrogen peroxide-dependent heme synthase: Cp3995_1222.
  L-Arogenate <=> L-Phenylalanine. L-Arogenate <=> L-Phenylalanine + H2O + CO2 (R00691, EC 4.2.1.51). Catalysed by prephenate dehydratase: pheA.

This pathway is Biosynthesis of secondary metabolites - Corynebacterium pseudotuberculosis 3/99-5.
KEGG pathway cpl01110
Class: Pathway map
